Phenylalanine, tyrosine and tryptophan biosynthesis in Peptoniphilus timonensis JC401
Subsystem of 1095770.3 (emmamglass/ProbioticsAndWomensHealth), a genome-scale metabolic model of Peptoniphilus timonensis JC401. It holds 12 reactions and 12 genes.
The model file names no subsystems; reactions are grouped by the subsystem or pathway that their identifiers have in BiGG, VMH, KEGG or MetaCyc, so a group may be only a fragment of its pathway.
Identifiers like vsa:VSAL_I1534 are KEGG genes, often of other species, which seem to stand in for this genome's matching genes.

reaction | equation | compartment | EC | gene rule | PMID
rxn19253_c: L-Arogenate hydro-lyase (decarboxylating) | Pretyrosine + H+ → H2O + CO2 + L-Phenylalanine | cytosol | 4.2.1.51, 4.2.1.91 | vsa:VSAL_I1534 or bfm:BP422_23775 or ipo:Ilyop_1568 | -
rxn33166_c: 3-Phosphoshikimate 1-Carboxyvinyltransferase | Phosphoenolpyruvate + 3-phosphoshikimate → Phosphate + 5-O--1-Carboxyvinyl-3-phosphoshikimate | cytosol | 2.5.1.19 | phar:NCTC13077_00917 | -
rxn32460_c: Chorismate Synthase | 5-O--1-Carboxyvinyl-3-phosphoshikimate → Phosphate + Chorismate | cytosol | 4.2.3.5 | phar:NCTC13077_00916 | -
rxn38043_c: ANS | L-Glutamine + Chorismate → L-Glutamate + Anthranilate + Pyruvate + H+ | cytosol | 4.1.3.27 | bba:Bd0234 | -
rxn38274_c: ANPRT | Anthranilate + PRPP → N-5-phosphoribosyl-anthranilate + PPi + H+ | cytosol | 2.4.2.18 | daa:AKL17_1428 | -
rxn32242_c: Chorismate Pyruvate-Lyase (Amino-Accepting; Anthranilate-Forming) | NH3 + Chorismate → H2O + Pyruvate + H+ + Anthranilate | cytosol | 4.1.3.27 | bba:Bd0234 | -
rxn38069_c: Dahpsyn-Rxn.N | H2O + Phosphoenolpyruvate + D-Erythrose4-phosphate → Phosphate + DAHP | cytosol | 2.5.1.54, 4.1.2.15 | crs:FQB35_00800 | -
rxn32559_c: 3-Dehydroquinate-Synthase-Rxn.D | DAHP → 5-Dehydroquinate + Phosphate | cytosol | 4.2.3.4 | phar:NCTC13077_00918 | -
rxn30580_c: 3-DEHYDROQUINATE-DEHYDRATASE-RXN | 5-Dehydroquinate ⇌ H2O + 3-Dehydroshikimate | cytosol | 4.2.1.10 | phar:NCTC13077_00914 | -
rxn27110_c: Shikimate 5-Dehydrogenase | Shikimate + NADP ⇌ 3-Dehydroshikimate + NADPH + H+ | cytosol | 1.1.1.25, 1.1.1.282 | phar:NCTC13077_00915 | -
rxn37694_c: L-arogenate:2-oxoglutarate aminotransferase | Oxaloacetate + Pretyrosine ⇌ L-Aspartate + Prephenate | cytosol | 2.6.1.57, 2.6.1.78 | mdv:C5Q96_00430 | -
rxn33346_c: Prephenate Dehydratase | Prephenate + H+ → H2O + CO2 + Phenylpyruvate | cytosol | 4.2.1.51, 4.2.1.91 | vsa:VSAL_I1534 or bfm:BP422_23775 or ipo:Ilyop_1568 | -

Genes: bba:Bd0234, phar:NCTC13077_00918, vsa:VSAL_I1534, bfm:BP422_23775, ipo:Ilyop_1568, phar:NCTC13077_00916, phar:NCTC13077_00917, crs:FQB35_00800, mdv:C5Q96_00430, phar:NCTC13077_00915, phar:NCTC13077_00914, daa:AKL17_1428